One subsystem of Anabaena_variabilis_ATCC_29413_(Anabaena_flos-aquae_UTEX_1444)_SEED_model (kbaseattic/transform), a genome-scale metabolic model of Trichormus variabilis ATCC 29413: 5 reactions and 18 genes.
The model file names no subsystems; reactions are grouped by the subsystem or pathway that their identifiers have in BiGG, VMH, KEGG or MetaCyc, so a group may be only a fragment of its pathway.

1. Carbonic acid hydro-lyase, EC 4.2.1.1
   H+ + H2CO3 <=> H2O + CO2  (cytosol_0)
   Genes: Anabaena_variabilis.CDS.1807 or Anabaena_variabilis.CDS.1828 or Anabaena_variabilis.CDS.4952 or Anabaena_variabilis.CDS.3178 or Anabaena_variabilis.CDS.1827

2. carbamate hydro-lyase, EC 4.2.1.104
   2 H+ + Carbamate <=> NH3 + CO2  (cytosol_0)
   Genes: unknown gene

3. ammonium-hydroxide:NADP+ oxidoreductase, EC 1.7.1.4
   Nitrite + 5 H+ + 3 NADH => NH3 + 2 H2O + 3 NAD  (cytosol_0)
   Genes: Anabaena_variabilis.CDS.5970 and unknown genes

4. reduced ferredoxin:dinitrogen oxidoreductase (ATP-hydrolysing), EC 1.18.6.1
   16 ATP + N2 + 8 Reducedferredoxin + 16 H2O <=> 6 H+ + 16 Phosphate + H2 + 8 Oxidizedferredoxin + 2 NH3 + 16 ADP  (cytosol_0)
   Genes: (Anabaena_variabilis.CDS.5238 or Anabaena_variabilis.CDS.5636) or Anabaena_variabilis.CDS.5371 or (Anabaena_variabilis.CDS.5237 or Anabaena_variabilis.CDS.5395 or Anabaena_variabilis.CDS.5635 or Anabaena_variabilis.CDS.5899 or Anabaena_variabilis.CDS.5405) or Anabaena_variabilis.CDS.5373 or (Anabaena_variabilis.CDS.5637 or Anabaena_variabilis.CDS.5251)

5. Ammonia:ferredoxin oxidoreductase, EC 1.7.7.1
   6 Oxidizedferredoxin + NH3 + 2 H2O <=> Nitrite + 8 H+ + 6 Reducedferredoxin  (cytosol_0)
   Genes: Anabaena_variabilis.CDS.5964

Genes: Anabaena_variabilis.CDS.5970, Anabaena_variabilis.CDS.5238, Anabaena_variabilis.CDS.5636, Anabaena_variabilis.CDS.5371, Anabaena_variabilis.CDS.5237, Anabaena_variabilis.CDS.5395, Anabaena_variabilis.CDS.5635, Anabaena_variabilis.CDS.5899, Anabaena_variabilis.CDS.5405, Anabaena_variabilis.CDS.5373, Anabaena_variabilis.CDS.5637, Anabaena_variabilis.CDS.5251, Anabaena_variabilis.CDS.5964, Anabaena_variabilis.CDS.1807, Anabaena_variabilis.CDS.1828, Anabaena_variabilis.CDS.4952, Anabaena_variabilis.CDS.3178, Anabaena_variabilis.CDS.1827

Subsystem: Nitrogen metabolism